One subsystem of Lactobacillus casei A2-362 (Tjmoutinho/Lactobacillus), a genome-scale metabolic model of Lacticaseibacillus casei: 8 reactions and 11 genes.
The model file names no subsystems; reactions are grouped by the subsystem or pathway that their identifiers have in BiGG, VMH, KEGG or MetaCyc, so a group may be only a fragment of its pathway.

1. (S)-2-Methyl-3-oxopropanoyl-CoA:pyruvate carboxyltransferase, EC 2.1.3.1
   Pyruvate + D-methylmalonyl-CoA <-> Oxaloacetate + Propionyl-CoA  (cytosol)
   Genes: 1051653_._4_._peg_._328

2. Malonyl-CoA:pyruvate carboxytransferase, EC 2.1.3.1
   Pyruvate + Malonyl-CoA <-> Acetyl-CoA + Oxaloacetate  (cytosol)
   Genes: 1051653_._4_._peg_._328

3. propanoyl-CoA:formate C-propanoyltransferase, EC 2.3.1.-, 2.3.1.54
   CoA + 2-Oxobutyrate <-> Formate + Propionyl-CoA  (cytosol)
   Genes: 1051653_._4_._peg_._378

4. propanoyl-CoA:phosphate propanoyltransferase, EC 2.3.1.-, 2.3.1.222, 2.3.1.8
   Phosphate + Propionyl-CoA <-> CoA + Propionyl phosphate  (cytosol)
   Genes: 1051653_._4_._peg_._1568

5. ATP:propanoate phosphotransferase, EC 2.7.2.1, 2.7.2.15
   ATP + Propionate <-> ADP + Propionyl phosphate  (cytosol)
   Genes: 1051653_._4_._peg_._2787 or 1051653_._4_._peg_._3227

6. 3-oxopropanoate:NADP+ oxidoreductase (CoA-malonylating), EC 1.2.1.-, 1.2.1.18, 1.2.1.75
   NADP + CoA + 3-Oxopropanoate <-> NADPH + H+ + Malonyl-CoA  (cytosol)
   Genes: 1051653_._4_._peg_._2735

7. (S)-Methylmalonyl-CoA hydrolase, EC 3.1.2.17
   H2O + D-methylmalonyl-CoA <-> CoA + H+ + Methylmalonate  (cytosol)
   Genes: 1051653_._4_._peg_._1062

8. 2-Hydroxybutyrate:NAD+ oxidoreductase, EC 1.1.1.27
   NAD + 2-Hydroxybutyrate <-> NADH + H+ + 2-Oxobutyrate  (cytosol)
   Genes: 1051653_._4_._peg_._1897 or 1051653_._4_._peg_._1972 or 1051653_._4_._peg_._34 or 1051653_._4_._peg_._947

Subsystem: Propanoate metabolism